714.700 (emmamglass/ProbioticsAndWomensHealth): Pyruvate metabolism
Organism: Aggregatibacter actinomycetemcomitans
10 reactions and 15 genes.
The model file names no subsystems; reactions are grouped by the subsystem or pathway that their identifiers have in BiGG, VMH, KEGG or MetaCyc, so a group may be only a fragment of its pathway.
Gene identifiers with a prefix, such as aat:D11S_1165, appear to be sequence matches in KEGG and can belong to other species.

- (R)-S-Lactoylglutathione + H2O <=> D-Lactate + GSH + H+ in the cytosol. Glyoxalase Ii (EC 3.1.2.6), encoded by aat:D11S_1165 or aao:ANH9381_2134 or msq:BKP64_05115.
- (R)-S-Lactoylglutathione <=> GSH + 2-Oxopropanal in the cytosol. (R)-S-Lactoylglutathione methylglyoxal-lyase (isomerizing) (EC 4.4.1.5), encoded by aan:D7S_02785.
- NAD + D-Lactate <=> NADH + Pyruvate + H+ in the cytosol. D-Lactate Dehydrogenase (EC 1.1.1.28), encoded by aat:D11S_1899.
- CoA + Pyruvate <=> Acetyl-CoA + Formate in the cytosol. Pyruvate Formate Lyase (EC 2.3.1.54), encoded by pds:CAY62_10190 or aat:D11S_1949.
- NADP + L-Malate <=> NADPH + CO2 + Pyruvate in the cytosol. Malate Dehydrogenase (Oxaloacetate Decarboxylating) (Nadp+) (EC 1.1.1.40), encoded by aah:CF65_00066.
- NTP + Pyruvate <=> NDP + Phosphoenolpyruvate + H+ in the cytosol. NTP:pyruvate O2-phosphotransferase (EC 2.7.1.40), encoded by aan:D7S_00021.
- L-Lactate + 2 Cytochrome c3+ <=> Pyruvate + 2 H+ + 2 Cytochrome c2+ in the cytosol. L-Lactate Dehydrogenase (Ferricytochrome) (EC 1.1.2.3), encoded by aat:D11S_1786.
- NAD + L-Malate <=> NADH + CO2 + Pyruvate in the cytosol. 'malic' enzyme (EC 1.1.1.38, 1.1.1.39), encoded by aat:D11S_1980.
- Oxaloacetate + H+ => CO2 + Pyruvate in the cytosol. Oxaloacetate Carboxy-Lyase (Pyruvate-Forming) (EC 1.1.1.38, 1.1.1.40, 4.1.1.112), encoded by aao:ANH9381_1725 or aao:ANH9381_1726.
- H2O + Acetylphosphate => Phosphate + Acetate + H+ in the cytosol. Acylphosphatase (EC 3.6.1.7), encoded by pecq:AD017_30410 or aat:D11S_1645.

Genes: aat:D11S_1165, aao:ANH9381_2134, msq:BKP64_05115, aao:ANH9381_1725, aao:ANH9381_1726, pds:CAY62_10190, aat:D11S_1949, aat:D11S_1899, aan:D7S_02785, aah:CF65_00066, aan:D7S_00021, pecq:AD017_30410, aat:D11S_1645, aat:D11S_1786, aat:D11S_1980